# Cardiolipin Biosynthesis CL(18:1(9Z)/22:5(4Z,7Z,10Z,13Z,16Z)/16:1(9Z)/16:0) (SMP0293379, PW299005)

Organism: Mus musculus
Category: Metabolite Pathway / Metabolic
Propagated by homology from PW217633

## Summary
Cardiolipin (CL) is an important component of the inner mitochondrial membrane where it constitutes about 20% of the total lipid composition. It is essential for the optimal function of numerous enzymes that are involved in mitochondrial energy metabolism (Wikipedia). Cardiolipin biosynthesis occurs mainly in the mitochondria, but there also exists an alternative synthesis route for CDP-diacylglycerol that takes place in the endoplasmic reticulum. This second route may supplement this pathway. All membrane-localized enzymes are coloured dark green in the image. First, dihydroxyacetone phosphate (or glycerone phosphate) from glycolysis is used by the cytosolic enzyme glycerol-3-phosphate dehydrogenase [NAD(+)] to synthesize sn-glycerol 3-phosphate. Second, the mitochondrial outer membrane enzyme glycerol-3-phosphate acyltransferase esterifies an acyl-group to the sn-1 position of sn-glycerol 3-phosphate to form 1-acyl-sn-glycerol 3-phosphate (lysophosphatidic acid or LPA). Third, the enzyme 1-acyl-sn-glycerol-3-phosphate acyltransferase converts LPA into phosphatidic acid (PA or 1,2-diacyl-sn-glycerol 3-phosphate) by esterifying an acyl-group to the sn-2 position of the glycerol backbone. PA is then transferred to the inner mitochondrial membrane to continue cardiolipin synthesis. Fourth, magnesium-dependent phosphatidate cytidylyltransferase catalyzes the conversion of PA into CDP-diacylglycerol. Fifth, CDP-diacylglycerol--glycerol-3-phosphate 3-phosphatidyltransferase synthesizes phosphatidylglycerophosphate (PGP). Sixth, phosphatidylglycerophosphatase and protein-tyrosine phosphatase dephosphorylates PGP to form phosphatidylglycerol (PG). Last, cardiolipin synthase catalyzes the synthesis of cardiolipin by transferring a phosphatidyl group from a second CDP-diacylglycerol to PG. It requires a divalent metal cation cofactor.

## Reactions among these elements
1. Dihydroxyacetone phosphate + NADH => Glycerol 3-phosphate + NAD; enzyme: Glycerol-3-phosphate dehydrogenase [NAD(+)], cytoplasmic (Gpd1)
2. Oleoyl-CoA + Glycerol 3-phosphate => Coenzyme A + LysoPA(18:1(9Z)/0:0); enzyme: Glycerol-3-phosphate acyltransferase (Gpam), glycerol-3-phosphate acyltransferase
3. LysoPA(18:1(9Z)/0:0) + Osbondoyl-CoA => PA(18:1(9Z)/22:5(4Z,7Z,10Z,13Z,16Z)) + Coenzyme A; enzyme: 1-Acyl-sn-glycerol-3-phosphate acyltransferase epsilon (Agpat5)
4. Cytidine triphosphate + PA(18:1(9Z)/22:5(4Z,7Z,10Z,13Z,16Z)) => Pyrophosphate + CDP-DG(18:1(9Z)/22:5(4Z,7Z,10Z,13Z,16Z)); enzyme: Phosphatidate cytidylyltransferase 2 (Cds2)
5. CDP-DG(18:1(9Z)/22:5(4Z,7Z,10Z,13Z,16Z)) + Glycerol 3-phosphate => PGP(18:1(9Z)/22:5(4Z,7Z,10Z,13Z,16Z)) + Cytidine monophosphate; enzyme: CDP-diacylglycerol--glycerol-3-phosphate 3-phosphatidyltransferase, mitochondrial (Pgs1)

## Proteins
Glycerol-3-phosphate dehydrogenase [NAD(+)], cytoplasmic (Gpd1, P13707); Glycerol-3-phosphate dehydrogenase [NAD(+)], cytoplasmic (Gpd1, Q5DTS5); 1-Acyl-sn-glycerol-3-phosphate acyltransferase epsilon (Agpat5, Q9D1E8); 1-acyl-sn-glycerol-3-phosphate acyltransferase epsilon (Agpat5, Q8CGN6); Phosphatidate cytidylyltransferase 2 (Cds2, Q99L43); Phosphatidate cytidylyltransferase 2 (Cds2, Q6NSU1); CDP-diacylglycerol--glycerol-3-phosphate 3-phosphatidyltransferase, mitochondrial (Pgs1, Q8BHF7); CDP-diacylglycerol--glycerol-3-phosphate 3-phosphatidyltransferase, mitochondrial (Pgs1, Q8R4R7); Phosphatidylglycerophosphatase and protein-tyrosine phosphatase 1 (Ptpmt1, Q66GT5); Phosphatidylglycerophosphatase and protein-tyrosine phosphatase 1 (Ptpmt1, Q9D622); Glycerol-3-phosphate acyltransferase; Cardiolipin synthase

## Genes in the diagram
Gpam, Crls1

## Metabolites
CDP-DG(16:1(9Z)/16:0); CDP-DG(18:1(9Z)/22:5(4Z,7Z,10Z,13Z,16Z)); Coenzyme A; Cytidine monophosphate; Cytidine triphosphate; Dihydroxyacetone phosphate; Glycerol 3-phosphate; Hydrogen Ion; LysoPA(18:1(9Z)/0:0); NAD; NADH; Oleoyl-CoA; Osbondoyl-CoA; PA(18:1(9Z)/22:5(4Z,7Z,10Z,13Z,16Z)); PG(16:0/16:0); PGP(18:1(9Z)/22:5(4Z,7Z,10Z,13Z,16Z)); Phosphate; Pyrophosphate; Water

## References
PMID 3027100, PMID 3755721, PMID 3015943, PMID 1721057, PMID 16682971, PMID 16141072